One subsystem of Gut microbiome atlas model msp_0687, a genome-scale metabolic model of Prevotella sp. UBA630 (metagenomic species pangenome msp_0687): 3 reactions.
The model file names no subsystems; reactions are grouped by the subsystem or pathway that their identifiers have in BiGG, VMH, KEGG or MetaCyc, so a group may be only a fragment of its pathway.

reaction | equation | compartment | EC | gene rule | PMID
D-Glucuronolactone:NAD+ oxidoreductase | 2 H2O + NAD + Glucurone → NADH + 3 H+ + D-Glucarate | cytosol | 1.2.1.3 | - | -
D-galactarate hydro-lyase | D-Mucic acid → H2O + 5-Dehydro-4-deoxy-D-glucarate | cytosol | 4.2.1.42 | - | -
rxn07489 | H2O + L-Galactose 1-phosphate → Phosphate + H+ + L-Galactose | cytosol | 3.1.3.- | - | -

Subsystem: Ascorbate and aldarate metabolism